AGORA2 Streptococcus mutans TCI 125: genome-scale metabolic model of Streptococcus mutans TCI 125 (version 2.01)
AGORA2 reconstructs the metabolism of human-associated microbes: drafts from KBase/ModelSEED refined with the DEMETER pipeline (Heinken et al. 2023, PMID 36658342).

The model has 1384 reactions, 1349 metabolites and 812 genes. Metabolites by compartment: cytosol 1195, extracellular space 154.

Subsystems (reactions, genes):
- Exchange/demand reaction: 166, 116
- Transport, extracellular: 147, 95
- Glycerophospholipid metabolism: 129, 39
- Fatty acid synthesis: 116, 7
- Cell wall biosynthesis: 60, 34
- Nucleotide interconversion: 49, 45
- Glycolysis/gluconeogenesis: 31, 52
- Folate metabolism: 27, 28
- Xenobiotics metabolism: 27, 16
- Valine, leucine, and isoleucine metabolism: 26, 24
- Methionine and cysteine metabolism: 25, 26
- Arginine and proline metabolism: 23, 27
- Pyrimidine synthesis: 23, 30
- Starch and sucrose metabolism: 20, 15
- Ubiquinone and other terpenoid-quinone biosynthesis: 18, 0
- Peptide metabolism: 18, 3
- Purine catabolism: 17, 19
- Pyruvate metabolism: 17, 30
- Tryptophan metabolism: 15, 14
- Flavonoid, isoflavonoid, and polyphenol metabolism: 15, 13
- Histidine metabolism: 14, 23
- Pyrimidine catabolism: 14, 14
- Pentose phosphate pathway: 14, 19
- NAD metabolism: 14, 15
- Vitamin B12 metabolism: 13, 3
- Glycine, serine, alanine, and threonine metabolism: 13, 23
- Phenylalanine metabolism: 13, 21
- Fructose and mannose metabolism: 13, 20
- CoA synthesis: 12, 12
- Pentose and glucuronate interconversions: 12, 16
- Aminosugar metabolism: 12, 19
- Citric acid cycle: 12, 13
- Galactose metabolism: 11, 17
- Plant polysaccharide degradation: 11, 5
- Fatty acid oxidation: 11, 11
- Lysine metabolism: 11, 11
- Purine synthesis: 11, 16
- Propanoate metabolism: 9, 16
- Reactions with no subsystem: 9, 13
- Alanine and aspartate metabolism: 8, 13
- Vitamin B6 metabolism: 7, 7
- Urea cycle: 7, 8
- Heme synthesis: 7, 2
- Squalene and cholesterol synthesis: 7, 14
- Beta-alanine metabolism: 6, 9
- Sulfur metabolism: 6, 9
- Terpenoid backbone biosynthesis: 6, 3
- Vitamin B2 metabolism: 6, 11
- Glutamate metabolism: 6, 11
- Miscellaneous: 6, 10
- Inositol phosphate metabolism: 6, 6
- Tyrosine metabolism: 5, 12
- Butanoate metabolism: 5, 9
- Glutathione metabolism: 5, 8
- N-glycan degradation: 5, 3
- O-glycan degradation: 5, 2
- Thiamine metabolism: 5, 9
- Nucleotide salvage pathway: 4, 7
- Drug metabolism: 4, 3
- Nucleotide sugar metabolism: 4, 8
- Cholesterol metabolism: 4, 3
- Lipopolysaccharide biosynthesis: 4, 6
- Vitamin A metabolism: 4, 5
- Unassigned: 4, 7
- Sphingolipid metabolism: 3, 1
- Ascorbate and aldarate metabolism: 3, 4
- Tetrahydrobiopterin metabolism: 3, 3
- Benzoate degradation: 2, 4
- Zeatin biosynthesis: 2, 2
- Aminobenzoate degradation: 2, 2
- Biotin metabolism: 2, 5
- Atrazine degradation: 2, 2
- C5-branched dibasic acid metabolism: 2, 3
- Methane metabolism: 2, 1
- Glyoxylate and dicarboxylate metabolism: 2, 3
- Bile acid metabolism: 2, 2
- tRNA Charging: 2, 1
- Histone phosphorylation: 2, 6
- Limonene and pinene degradation: 2, 2
- ROS detoxification: 2, 3
- Taurine and hypotaurine metabolism: 2, 2
- Carbon fixation pathways in prokaryotes: 1, 1
- Steroid metabolism: 1, 1
- Toluene degradation: 1, 1
- Geraniol degradation: 1, 2
- Biosynthesis of siderophore group nonribosomal peptides: 1, 1
- Primary amine metabolism: 1, 2
- Cyanoamino acid metabolism: 1, 2
- Oxidative phosphorylation: 1, 2
- Lipoate metabolism: 1, 1
- Selenoamino acid metabolism: 1, 1
- Others: 1, 3
- CoA catabolism: 1, 1
- Bile acid synthesis: 1, 2